Peptidoglycan biosynthesis in Lacticaseibacillus casei DSM 20011 = JCM 1134 = ATCC 393
Subsystem of Lactobacillus casei subsp. casei ATCC 393 (Tjmoutinho/Lactobacillus), a genome-scale metabolic model of Lacticaseibacillus casei DSM 20011 = JCM 1134 = ATCC 393. It holds 7 reactions and 5 genes.
The model file names no subsystems; reactions are grouped by the subsystem or pathway that their identifiers have in BiGG, VMH, KEGG or MetaCyc, so a group may be only a fragment of its pathway.

1. UDP-N-acetylmuramoyl-L-alanyl-D-glutamate:L-lysine gamma-ligase (ADP-forming) (rxn02009_c), EC 6.3.2.7
   ATP + L-Lysine + UDP-N-acetylmuramoyl-L-alanyl-D-glutamate <-> ADP + Phosphate + H+ + UDP-N-acetylmuramoyl-L-alanyl-D-glutamyl-L-lysine  (cytosol)
   Genes: 219334_._4_._peg_._550

2. Undecaprenyl-diphosphate phosphohydrolase (rxn03901_c), EC 3.6.1.27
   H2O + Bactoprenyl diphosphate -> Phosphate + 2 H+ + Undecaprenylphosphate  (cytosol)
   Genes: 219334_._4_._peg_._807

3. UDPMurAc(oyl-L-Ala-D-gamma-Glu-L-Lys-D-Ala-D-Ala):undecaprenyl-phosphate phospho-N-acetylmuramoyl-pentapeptide-transferase (rxn03903_c), EC 2.7.8.13
   Undecaprenylphosphate + UDPMurAc(oyl-L-Ala-D-gamma-Glu-L-Lys-D-Ala-D-Ala) <-> UMP + MurAc(oyl-L-Ala-D-gamma-Glu-L-Lys-D-Ala-D-Ala)-diphospho- undecaprenol  (cytosol)
   Genes: 219334_._4_._peg_._1170

4. UDP-N-acetylmuramoyl-L-alanyl-gamma-D-glutamyl-meso-2,6-diaminopimeloyl-D-alanyl-D-alanine:undecaprenyl-phosphate phospho-N-acetylmuramoyl-pentapeptide-transferase (rxn03904_c), EC 2.7.8.13
   Undecaprenylphosphate + UDP-N-acetylmuramoyl-L-alanyl-D-glutamyl-6-carboxy-L-lysyl-D-alanyl- D-alanine <-> UMP + Undecaprenyl-diphospho-N-acetylmuramoyl-L-alanyl-D-glutamyl-meso-2-6-diaminopimeloyl-D-alanyl-D-alanine  (cytosol)
   Genes: 219334_._4_._peg_._1170

5. UDP-N-acetyl-D-glucosamine:undecaprenyl-diphospho-N-acetylmuramoyl-L-alanyl-gamma-D-glutamyl-meso-2,6-diaminopimeloyl-D-alanyl-D-alanine 4-beta-N-acetylglucosaminlytransferase (rxn03408_c), EC 2.4.1.227
   UDP-N-acetylglucosamine + Undecaprenyl-diphospho-N-acetylmuramoyl-L-alanyl-D-glutamyl-meso-2-6-diaminopimeloyl-D-alanyl-D-alanine <-> UDP + Undecaprenyl-diphospho-N-acetylmuramoyl--N-acetylglucosamine-L-ala-D-glu-meso-2-6-diaminopimeloyl-D-ala-D-ala  (cytosol)
   Genes: 219334_._4_._peg_._1172

6. UDP-N-acetyl-D-glucosamine:N-acetyl-alpha-D-muramyl(oyl-L-Ala-gamma-D-Glu-L-Lys-D-Ala-D-Ala)-diphosphoundecaprenol 4-beta-N-acetylglucosaminlytransferase (rxn03933_c), EC 2.4.1.227
   UDP-N-acetylglucosamine + MurAc(oyl-L-Ala-D-gamma-Glu-L-Lys-D-Ala-D-Ala)-diphospho- undecaprenol <-> UDP + Undecaprenyl-diphospho-N-acetylmuramoyl-(N-acetylglucosamine)-L-alanyl-gamma-D-glutamyl-L-lysyl-D-alanyl-D-alanine  (cytosol)
   Genes: 219334_._4_._peg_._1172

7. Undecaprenyl-diphospho-N-acetylmuramoyl-(N-acetylglucosamine)-L-alanyl-gamma-D-glutamyl-L-lysyl-D-alanyl-D-alanine:ammonia ligase (ADP-forming) (rxn03407_c), EC 6.3.5.-
   ATP + NH3 + Undecaprenyl-diphospho-N-acetylmuramoyl-(N-acetylglucosamine)-L-alanyl-gamma-D-glutamyl-L-lysyl-D-alanyl-D-alanine -> ADP + Phosphate + H+ + Undecaprenyl-diphospho-N-acetylmuramoyl-(N-acetylglucosamine)-L-alanyl-D-isoglutaminyl-L-lysyl-D-alanyl-D-alanine  (cytosol)
   Genes: 219334_._4_._peg_._1572

Genes: 219334_._4_._peg_._1172, 219334_._4_._peg_._1170, 219334_._4_._peg_._550, 219334_._4_._peg_._1572, 219334_._4_._peg_._807